Lactobacillus gallinarum strain An115 (Tjmoutinho/Lactobacillus): Atrazine degradation
Organism: Lactobacillus gallinarum
4 reactions and 3 genes.
The model file names no subsystems; reactions are grouped by the subsystem or pathway that their identifiers have in BiGG, VMH, KEGG or MetaCyc, so a group may be only a fragment of its pathway.

- H2O + H+ + Cyromazine <=> NH3 + N-Cyclopropylammeline in the cytosol. rxn04779 (EC 3.5.4.-), encoded by 52242_._7_._peg_._651.
- H2O + H+ + N-Cyclopropylammeline <=> NH3 + N-Cyclopropylammelide in the cytosol. rxn04780 (EC 3.5.4.-), encoded by 52242_._7_._peg_._651.
- H2O + H+ + N-Cyclopropylammelide <=> Cyanuric acid + Cyclopropylamine in the cytosol. rxn04781 (EC 3.5.4.-), encoded by 52242_._7_._peg_._651.
- H2O + Biuret <=> NH3 + Allophanate in the cytosol. biuret amidohydrolase (EC 3.5.1.84), encoded by 52242_._7_._peg_._1337 or 52242_._7_._peg_._722.

Genes: 52242_._7_._peg_._651, 52242_._7_._peg_._1337, 52242_._7_._peg_._722